AGORA2 Staphylococcus aureus subsp aureus 333: Peptide metabolism
Organism: Staphylococcus aureus subsp aureus 333
18 reactions and 3 genes.

1. Hydrolysis of L-alanyl-L-aspartate (ALAASP1c), EC 3.4.11.23
   L-alanyl-L-aspartate + Water ⇌ L-alanine + L-aspartate  (cytosol)
   Genes: B704_RS0111600 or B704_RS0101425 or B704_RS0107235

2. Hydrolysis of L-alanyl-L-glutamine (ALAGLN1c), EC 3.4.11.23
   L-alanyl-L-glutamine + Water ⇌ L-alanine + L-glutamine  (cytosol)
   Genes: B704_RS0111600 or B704_RS0101425 or B704_RS0107235

3. Hydrolysis of L-alanyl-L-glutamate (ALAGLU1c), EC 3.4.11.23
   L-alanyl-L-glutamate + Water ⇌ L-alanine + L-glutamate  (cytosol)
   Genes: B704_RS0111600 or B704_RS0101425 or B704_RS0107235

4. Hydrolysis of L-alanylglycine (ALAGLY1c), EC 3.4.11.23
   L-alanylglycine + Water ⇌ L-alanine + Glycine  (cytosol)
   Genes: B704_RS0111600 or B704_RS0101425 or B704_RS0107235

5. Hydrolysis of L-alanyl-L-histidine (ALAHIS1c), EC 3.4.11.23
   L-alanyl-L-histidine + Water ⇌ L-alanine + L-histidine  (cytosol)
   Genes: B704_RS0111600 or B704_RS0101425 or B704_RS0107235

6. Hydrolysis of L-alanyl-L-leucine (ALALEU1c), EC 3.4.11.23
   L-alanyl-L-leucine + Water ⇌ L-alanine + L-leucine  (cytosol)
   Genes: B704_RS0111600 or B704_RS0101425 or B704_RS0107235

7. Hydrolysis of L-alanyl-L-threonine (ALATHR1c), EC 3.4.11.23
   L-alanyl-L-threonine + Water ⇌ L-alanine + L-threonine  (cytosol)
   Genes: B704_RS0111600 or B704_RS0101425 or B704_RS0107235

8. Hydrolysis of L-methionyl-L-alanine (METALA1c), EC 3.4.11.23
   Water + L-methionyl-L-alanine ⇌ L-alanine + L-methionine  (cytosol)
   Genes: B704_RS0111600 or B704_RS0101425 or B704_RS0107235

9. Hydrolysis of Glycyl-L-methionine (GLYMET1c), EC 3.4.11.23
   Glycyl-L-methionine + Water ⇌ Glycine + L-methionine  (cytosol)
   Genes: B704_RS0111600 or B704_RS0101425 or B704_RS0107235

10. Hydrolysis of Glycyl-L-asparagine (GLYASN1c), EC 3.4.11.23
   Glycyl-L-asparagine + Water ⇌ L-asparagine + Glycine  (cytosol)
   Genes: B704_RS0111600 or B704_RS0101425 or B704_RS0107235

11. Hydrolysis of Glycyl-L-aspartate (GLYASP1c), EC 3.4.11.23
   Glycyl-L-aspartate + Water ⇌ L-aspartate + Glycine  (cytosol)
   Genes: B704_RS0111600 or B704_RS0101425 or B704_RS0107235

12. Hydrolysis of Glycyl-L-glutamine (GLYGLN1c), EC 3.4.11.23
   Glycyl-L-glutamine + Water ⇌ L-glutamine + Glycine  (cytosol)
   Genes: B704_RS0111600 or B704_RS0101425 or B704_RS0107235

13. Hydrolysis of Glycyl-L-glutamate (GLYGLU1c), EC 3.4.11.23
   Glycyl-L-glutamate + Water ⇌ L-glutamate + Glycine  (cytosol)
   Genes: B704_RS0111600 or B704_RS0101425 or B704_RS0107235

14. Hydrolysis of Glycylleucine (GLYLEUHYDROc), EC 3.4.11.2
   Glycylleucine + Water ⇌ Glycine + L-leucine  (cytosol)
   Genes: B704_RS0111600 or B704_RS0101425 or B704_RS0107235

15. Hydrolysis of Glycylphenylalanine (GLYPHEHYc), EC 3.4.11.2
   Glycylphenylalanine + Water ⇌ Glycine + L-phenylalanine  (cytosol)
   Genes: B704_RS0111600 or B704_RS0101425 or B704_RS0107235

16. Hydrolysis of Prolylglycine (GLYPROPRO1c), EC 3.4.13.18
   Glycylproline + Water ⇌ Glycine + L-proline  (cytosol)
   Genes: B704_RS0111600 or B704_RS0101425 or B704_RS0107235

17. Hydrolysis of Glycyl-L-tyrosine (GLYTYR1c), EC 3.4.11.23
   Glycyl-L-tyrosine + Water ⇌ Glycine + L-tyrosine  (cytosol)
   Genes: B704_RS0111600 or B704_RS0101425 or B704_RS0107235

18. Gly-Cys aminopeptidase (AMPTASEGC)
   Gly-Cys + Water → L-cysteine + Glycine  (cytosol)
   Genes: B704_RS0111600 or B704_RS0101425 or B704_RS0107235

Genes: B704_RS0111600, B704_RS0101425, B704_RS0107235